gapfilled_cpd00254_c0 (C-CoMP-STC/GEM-mit1002): Thiamine metabolism
Organism: an organism or community that the file does not name
7 reactions and 4 genes.
The model file names no subsystems; reactions are grouped by the subsystem or pathway that their identifiers have in BiGG, VMH, KEGG or MetaCyc, so a group may be only a fragment of its pathway.

1. ATP:4-amino-5-hydroxymethyl-2-methylpyrimidine 5-phosphotransferase (rxn02484_c0), EC 2.7.1.49
   ATP + Toxopyrimidine => ADP + H+ + 4-Amino-5-phosphomethyl-2-methylpyrimidine  (cytosol)
   Genes: 91

2. ATP:4-amino-2-methyl-5-phosphomethylpyrimidine phosphotransferase (rxn03108_c0), EC 2.7.4.7
   ATP + H+ + 4-Amino-5-phosphomethyl-2-methylpyrimidine => ADP + 4-Amino-2-methyl-5-diphosphomethylpyrimidine  (cytosol)
   Genes: 91

3. 2-methyl-4-amino-5-hydroxymethylpyrimidine-diphosphate:4-methyl-5-(2-phosphoethyl)-thiazole 2-methyl-4-aminopyridine-5-methenyltransferase (rxn02305_c0), EC 2.5.1.3
   4-Methyl-5--2-phosphoethyl-thiazole + 4-Amino-2-methyl-5-diphosphomethylpyrimidine => PPi + Thiamine phosphate  (cytosol)
   Genes: 91

4. ATP:thiamin-phosphate phosphotransferase (rxn00438_c0), EC 2.7.4.16
   ATP + H+ + Thiamine phosphate => ADP + TPP  (cytosol)
   Genes: 2605

5. thiamine-phosphate diphosphorylase (rxn23042_c0), EC 2.5.1.3
   2 H+ + 4-Amino-2-methyl-5-diphosphomethylpyrimidine + 2-(2-Carboxy-4-methylthiazol-5-yl)ethyl phosphate => CO2 + PPi + Thiamine phosphate  (cytosol)
   Genes: 91

6. thiC (gene name) (rxn20643_c0), EC 4.1.99.17
   S-Adenosyl-L-methionine + AIR <=> Formate + L-Methionine + H+ + CO + 4-Amino-5-phosphomethyl-2-methylpyrimidine + 5'-Deoxyadenosine  (cytosol)
   Genes: 92

7. 1-Deoxy-D-xylulose-5-phosphate pyruvate-lyase (carboxylating) (rxn03909_c0), EC 2.2.1.7
   Pyruvate + H+ + Glyceraldehyde3-phosphate => CO2 + 1-deoxy-D-xylulose5-phosphate  (cytosol)
   Genes: 2603

Genes: 91, 2603, 2605, 92